Primary bile acid biosynthesis in an organism or community that the file does not name
Subsystem of Model Exported from COBRA Toolbox (WalhoutLab/eFPA), a genome-scale metabolic model of an organism or community that the file does not name. It holds 28 reactions and 34 genes.

1. RM04807, EC 1.14.13.15
   H+ + NADPH + O2 + 3alpha,7alpha,12alpha-Trihydroxy-5beta-cholestane -> H2O + NADP+ + 3alpha,7alpha,12alpha,26-Tetrahydroxy-5beta-cholestane  (mitochondrion)
   Genes: daf-9

2. RM08759, EC 1.14.13.15
   NADP+ + 3alpha,7alpha,12alpha,26-Tetrahydroxy-5beta-cholestane <-> H+ + NADPH + 3alpha,7alpha,12alpha-Trihydroxy-5beta-cholestan-26-al  (mitochondrion)
   Genes: daf-9

3. RM08761, EC 1.14.13.15
   NADPH + O2 + 3alpha,7alpha,12alpha-Trihydroxy-5beta-cholestan-26-al -> H2O + NADP+ + 3alpha,7alpha,12alpha-Trihydroxy-5beta-cholestanoate  (mitochondrion)
   Genes: daf-9

4. RC01463, EC 1.14.13.17
   H+ + O2 + NADPH + Cholesterol -> H2O + NADP+ + 7 alpha-Hydroxycholesterol  (cytoplasm)
   Genes: TBD

5. RC04262, EC 1.1.1.181
   NAD+ + 7 alpha-Hydroxycholesterol <-> H+ + NADH + 7alpha-Hydroxycholest-4-en-3-one  (cytoplasm)
   Genes: hsd-1 or hsd-2 or hsd-3

6. RC04826, EC 1.14.13.95
   H+ + O2 + NADPH + 7alpha-Hydroxycholest-4-en-3-one -> H2O + NADP+ + 7alpha,12alpha-Dihydroxycholest-4-en-3-one  (cytoplasm)
   Genes: TBD

7. RC04823, EC 1.3.1.3
   H+ + NADPH + 7alpha,12alpha-Dihydroxycholest-4-en-3-one -> NADP+ + 7alpha,12alpha-Dihydroxy-5beta-cholestan-3-one  (cytoplasm)
   Genes: Y39G8B.1 or T08H10.1 or C07D8.6 or ZC443.1 or Y39G8B.2 or F53F1.3 or F53F1.2

8. RC04824, EC 1.1.1.50
   H+ + NADH + 7alpha,12alpha-Dihydroxy-5beta-cholestan-3-one <-> NAD+ + 3alpha,7alpha,12alpha-Trihydroxy-5beta-cholestane  (cytoplasm)
   Genes: Y39G8B.1 or T08H10.1 or C07D8.6 or ZC443.1 or Y39G8B.2 or F53F1.3 or F53F1.2

9. RC04807, EC 1.14.13.15
   H+ + O2 + NADPH + 3alpha,7alpha,12alpha-Trihydroxy-5beta-cholestane -> H2O + NADP+ + 3alpha,7alpha,12alpha,26-Tetrahydroxy-5beta-cholestane  (cytoplasm)
   Genes: daf-9

10. RC08759, EC 1.14.13.15
   NADP+ + 3alpha,7alpha,12alpha,26-Tetrahydroxy-5beta-cholestane <-> H+ + NADPH + 3alpha,7alpha,12alpha-Trihydroxy-5beta-cholestan-26-al  (cytoplasm)
   Genes: daf-9

11. RC08761, EC 1.14.13.15
   O2 + NADPH + 3alpha,7alpha,12alpha-Trihydroxy-5beta-cholestan-26-al -> H2O + NADP+ + 3alpha,7alpha,12alpha-Trihydroxy-5beta-cholestanoate  (cytoplasm)
   Genes: daf-9

12. RC08733, EC 6.2.1.7
   ATP + CoA + 3alpha,7alpha,12alpha-Trihydroxy-5beta-cholestanoate -> AMP + Diphosphate + 3alpha,7alpha,12alpha-Trihydroxy-5beta-cholestanoyl-CoA  (cytoplasm)
   Genes: acs-20 or acs-22

13. RC08734, EC 5.1.99.4
   3alpha,7alpha,12alpha-Trihydroxy-5beta-cholestanoyl-CoA <-> 3alpha,7alpha,12alpha-Trihydroxy-5beta-cholestanoyl-CoA(S)  (cytoplasm)
   Genes: C24A3.4 or ZK892.4

14. RC08735, EC 1.17.99.3
   O2 + 3alpha,7alpha,12alpha-Trihydroxy-5beta-cholestanoyl-CoA(S) -> Hydrogen peroxide + 3alpha,7alpha,12alpha-Trihydroxy-5beta-cholest-24-enoyl-CoA  (cytoplasm)
   Genes: acox-1.1 or acox-1.2 or acox-1.3 or acox-1.4 or acox-1.6 or acox-1.5

15. RCC0050, EC 4.2.1.107, 1.1.1.35
   NAD+ + H2O + 3alpha,7alpha,12alpha-Trihydroxy-5beta-cholest-24-enoyl-CoA <-> H+ + NADH + 3alpha,7alpha,12alpha-Trihydroxy-5beta-24-oxocholestanoyl-CoA  (cytoplasm)
   Genes: dhs-25 or dhs-28 or maoc-1

16. RC03719, EC 2.3.1.176
   CoA + 3alpha,7alpha,12alpha-Trihydroxy-5beta-24-oxocholestanoyl-CoA -> Choloyl-CoA + Propanoyl-CoA  (cytoplasm)
   Genes: daf-22 or nlt-1

17. RC07296, EC 3.1.2.27
   H2O + Choloyl-CoA -> H+ + CoA + Cholate  (cytoplasm)
   Genes: F25E2.3

18. RC03718, EC 2.3.1.65
   Glycine + Choloyl-CoA -> CoA + glycocholate  (cytoplasm)
   Genes: C31H5.6 or W03D8.8 or T05E7.1 or K05B2.4

19. RC03720, EC 2.3.1.65
   Choloyl-CoA + Taurine -> CoA + taurocholic acid  (cytoplasm)
   Genes: C31H5.6 or W03D8.8 or T05E7.1 or K05B2.4

20. RC07218, EC 1.14.99.38
   H+ + O2 + NADPH + Cholesterol -> H2O + NADP+ + 25-Hydroxycholesterol  (cytoplasm)
   Genes: F35C8.5

21. RC07209, EC 1.14.13.100
   H+ + O2 + NADPH + 25-Hydroxycholesterol -> H2O + NADP+ + 7-alpha,25-Dihydroxycholesterol  (cytoplasm)
   Genes: TBD

22. RC08723, EC 1.1.1.181
   NAD+ + 7-alpha,25-Dihydroxycholesterol <-> H+ + NADH + 7alpha,25-Dihydroxy-4-cholesten-3-one  (cytoplasm)
   Genes: hsd-1 or hsd-2 or hsd-3

23. DMN0078
   7alpha,25-Dihydroxy-4-cholesten-3-one ->  (cytoplasm)
   Genes: NA

24. RM08505, EC 1.14.13.15
   H+ + NADPH + O2 + Cholesterol -> H2O + NADP+ + 27-Hydroxycholesterol  (mitochondrion)
   Genes: daf-9

25. RC08505, EC 1.14.13.15
   H+ + O2 + NADPH + Cholesterol -> H2O + NADP+ + 27-Hydroxycholesterol  (cytoplasm)
   Genes: daf-9

26. RC07372, EC 1.14.13.100, 1.14.13.17
   H+ + O2 + NADPH + 27-Hydroxycholesterol -> H2O + NADP+ + 7-alpha,27-Dihydroxycholesterol  (cytoplasm)
   Genes: TBD

27. RC08724, EC 1.1.1.181
   NAD+ + 7-alpha,27-Dihydroxycholesterol <-> H+ + NADH + 7alpha,26-Dihydroxy-4-cholesten-3-one  (cytoplasm)
   Genes: hsd-1 or hsd-2 or hsd-3

28. RC08725, EC 1.14.13.15
   H+ + 2 O2 + 2 NADPH + 7alpha,26-Dihydroxy-4-cholesten-3-one -> 3 H2O + 2 NADP+ + 7alpha-Hydroxy-3-oxo-4-cholestenoate  (cytoplasm)
   Genes: daf-9